Path2Models BMID000000141564: Cyanoamino acid metabolism
Organism: Haemophilus influenzae (strain 10810)
3 reactions and 6 genes.
The model assigns no subsystems; reactions are grouped by the KEGG pathway of their KEGG reaction, so a group may be only a fragment of its pathway. Arrows are two-way because the pipeline did not curate directions.

1. 5,10-Methylenetetrahydrofolate:glycine hydroxymethyltransferase (MNXR2619_i), EC 2.1.2.1
   (6R)-5,10-methylenetetrahydrofolate + H2O + glycine <-> L-serine + (6S)-5,6,7,8-tetrahydrofolate  (intracellular)
   Genes: HIB_10220 or MetaCyc_GHI0_1073_MONOMER

2. L-aspartate:ammonia ligase (AMP-forming) (MNXR844_i), EC 6.3.1.1, 6.3.5.4
   H(+) + diphosphate(3-) + AMP + L-asparagine zwitterion <-> NH4(+) + ATP + L-aspartate(1-)  (intracellular)
   Genes: HIB_06890 or HIB_08770 or MetaCyc_GHI0_715_MONOMER

3. L-Asparagine amidohydrolase (MNXR842_i), EC 3.5.1.1, 3.5.1.38, 3.5.5.4
   NH4(+) + L-aspartate(1-) <-> L-asparagine zwitterion + H2O  (intracellular)
   Genes: HIB_08770 or HIB_06890 or MetaCyc_GHI0_926_MONOMER

Genes: HIB_06890, HIB_08770, MetaCyc_GHI0_715_MONOMER, MetaCyc_GHI0_926_MONOMER, HIB_10220, MetaCyc_GHI0_1073_MONOMER